# Cardiolipin Biosynthesis CL(12:0/a-13:0/19:0/25:0) (SMP0191786)

Organism: Homo sapiens
Category: Metabolite Pathway / Metabolic

## Description
Cardiolipin (CL) is an important component of the inner mitochondrial membrane where it constitutes about 20% of the total lipid composition. It is essential for the optimal function of numerous enzymes that are involved in mitochondrial energy metabolism (Wikipedia). Cardiolipin biosynthesis occurs mainly in the mitochondria, but there also exists an alternative synthesis route for CDP-diacylglycerol that takes place in the endoplasmic reticulum. This second route may supplement this pathway. All membrane-localized enzymes are coloured dark green in the image. First, dihydroxyacetone phosphate (or glycerone phosphate) from glycolysis is used by the cytosolic enzyme glycerol-3-phosphate dehydrogenase [NAD(+)] to synthesize sn-glycerol 3-phosphate. Second, the mitochondrial outer membrane enzyme glycerol-3-phosphate acyltransferase esterifies an acyl-group to the sn-1 position of sn-glycerol 3-phosphate to form 1-acyl-sn-glycerol 3-phosphate (lysophosphatidic acid or LPA). Third, the enzyme 1-acyl-sn-glycerol-3-phosphate acyltransferase converts LPA into phosphatidic acid (PA or 1,2-diacyl-sn-glycerol 3-phosphate) by esterifying an acyl-group to the sn-2 position of the glycerol backbone. PA is then transferred to the inner mitochondrial membrane to continue cardiolipin synthesis. Fourth, magnesium-dependent phosphatidate cytidylyltransferase catalyzes the conversion of PA into CDP-diacylglycerol. Fifth, CDP-diacylglycerol--glycerol-3-phosphate 3-phosphatidyltransferase synthesizes phosphatidylglycerophosphate (PGP). Sixth, phosphatidylglycerophosphatase and protein-tyrosine phosphatase dephosphorylates PGP to form phosphatidylglycerol (PG). Last, cardiolipin synthase catalyzes the synthesis of cardiolipin by transferring a phosphatidyl group from a second CDP-diacylglycerol to PG. It requires a divalent metal cation cofactor.

## References
PMID 16678169, PMID 21173190, PMID 22409430, PMID 18238778, PMID 16460752, PMID 24549054, PMID 7772607, PMID 14702039, PMID 17974005